Inositol phosphate metabolism in Mycobacterium parascrofulaceum ATCC BAA-614
Subsystem of 525368.3 (emmamglass/ProbioticsAndWomensHealth), a genome-scale metabolic model of Mycobacterium parascrofulaceum ATCC BAA-614. It holds 4 reactions and 4 genes.
The model file names no subsystems; reactions are grouped by the subsystem or pathway that their identifiers have in BiGG, VMH, KEGG or MetaCyc, so a group may be only a fragment of its pathway.
Gene identifiers with a prefix, such as atu:Atu5434, appear to be sequence matches in KEGG and can belong to other species.

1. 2,4,6/3,5-Pentahydroxycyclohexanone hydro-lyase (rxn02007_c), EC 4.2.1.44
   2-Inosose → DKDI + H2O  (cytosol)
   Genes: atu:Atu5434

2. 1D-myo-Inositol 1-phosphate phosphohydrolase (rxn30897_c), EC 3.1.3.25
   Inositol 1-phosphate + H2O → L-Inositol + Phosphate  (cytosol)
   Genes: mmm:W7S_17125 or mit:OCO_30240

3. 1D-myo-Inositol 4-phosphate phosphohydrolase (rxn28169_c), EC 3.1.3.25
   Inositol 4-phosphate + H2O → Phosphate + L-Inositol  (cytosol)
   Genes: mmm:W7S_17125 or mit:OCO_30240

4. Myo-Inositol-Hexaphosphate 3-Phosphohydrolase (rxn28543_c), EC 3.1.3.62, 3.1.3.8
   Phytate + H2O ⇌ Inositol 1,2,4,5,6-pentakisphosphate + Phosphate  (cytosol)
   Genes: mno:Mnod_1936